46503.0 (lanl/friendlyNets): Propanoate metabolism
Organism: Parabacteroides merdae
7 reactions and 9 genes.
The model file names no subsystems; reactions are grouped by the subsystem or pathway that their identifiers have in BiGG, VMH, KEGG or MetaCyc, so a group may be only a fragment of its pathway.

1. (S)-methylmalonyl-CoA carboxy-lyase (propanoyl-CoA-forming) (rxn00672_c0), EC 4.1.1.41, 4.1.1.94, 7.2.4.3
   H+ + D-methylmalonyl-CoA -> CO2 + Propionyl-CoA  (cytosol)
   Genes: QUT48975.1 or QUT48972.1

2. propanoyl-CoA:formate C-propanoyltransferase (rxn04794_c0), EC 2.3.1.-, 2.3.1.54
   2-Oxobutyrate + CoA <-> Formate + Propionyl-CoA  (cytosol)
   Genes: QUT48549.1 or QUT50576.1

3. propanoyl-CoA:phosphate propanoyltransferase (rxn00670_c0), EC 2.3.1.-, 2.3.1.222, 2.3.1.8
   Phosphate + Propionyl-CoA <-> Propionyl phosphate + CoA  (cytosol)
   Genes: QUT50426.1

4. glycerone-phosphate phosphate-lyase (methylglyoxal-forming) (rxn00748_c0), EC 4.2.3.3
   Glycerone-phosphate -> 2-Oxopropanal + Phosphate  (cytosol)
   Genes: QUT50742.1 or QUT48291.1

5. aldose reductase (methylglyoxal) (rxn01832_c0), EC 1.1.1.-
   NADPH + H+ + 2-Oxopropanal <-> Acetol + NADP  (cytosol)
   Genes: QUT48088.1

6. Propionyladenylate:CoA propionyltransferase (rxn00675_c0), EC 6.2.1.1, 6.2.1.17
   Propionyladenylate + CoA -> AMP + H+ + Propionyl-CoA  (cytosol)
   Genes: QUT49416.1

7. 2-oxobutanoate:ferredoxin 2-oxidoreductase (CoA-propanoylating) (rxn14178_c0), EC 1.2.7.1, 1.2.7.2
   CoA + 2-Oxobutyrate + 2 Oxidizedferredoxin -> CO2 + H+ + Propionyl-CoA + 2 Reducedferredoxin  (cytosol)